# Cardiolipin Biosynthesis CL(a-13:0/a-13:0/i-20:0/i-16:0) (SMP0043905, PW044809)

Organism: Homo sapiens
Category: Disease

## Summary
Cardiolipin (CL) is an important component of the inner mitochondrial membrane where it constitutes about 20% of the total lipid composition. It is essential for the optimal function of numerous enzymes that are involved in mitochondrial energy metabolism. (Wikipedia) Cardiolipin biosynthesis occurs mainly in the mitochondria, but there also exists an alternative synthesis route for CDP-diacylglycerol that takes place in the endoplasmic reticulum. This second route may supplement this pathway. All membrane-localized enzymes are coloured dark green in the image. First, dihydroxyacetone phosphate (or glycerone phosphate) from glycolysis is used by the cytosolic enzyme glycerol-3-phosphate dehydrogenase [NAD(+)] to synthesize sn-glycerol 3-phosphate. Second, the mitochondrial outer membrane enzyme glycerol-3-phosphate acyltransferase esterifies an acyl-group to the sn-1 position of sn-glycerol 3-phosphate to form 1-acyl-sn-glycerol 3-phosphate (lysophosphatidic acid or LPA). Third, the enzyme 1-acyl-sn-glycerol-3-phosphate acyltransferase converts LPA into phosphatidic acid (PA or 1,2-diacyl-sn-glycerol 3-phosphate) by esterifying an acyl-group to the sn-2 position of the glycerol backbone. PA is then transferred to the inner mitochondrial membrane to continue cardiolipin synthesis. Fourth, magnesium-dependent phosphatidate cytidylyltransferase catalyzes the conversion of PA into CDP-diacylglycerol. Fifth, CDP-diacylglycerol--glycerol-3-phosphate 3-phosphatidyltransferase synthesizes phosphatidylglycerophosphate (PGP). Sixth, phosphatidylglycerophosphatase and protein-tyrosine phosphatase dephosphorylates PGP to form phosphatidylglycerol (PG). Last, cardiolipin synthase catalyzes the synthesis of cardiolipin by transferring a phosphatidyl group from a second CDP-diacylglycerol to PG. It requires a divalent metal cation cofactor. Newly synthesized cardiolipins undergo remodeling, a process carried out by the enzyme tafazzin. A mutated tafazzin gene disrupts this post-synthetic remodeling and causes Barth syndrome (BTHS), an X-linked human disease (PMID: 16973164). BTHS patients seem to lack acyl specificity and consequently, many potential cardiolipin species can exist (PMID: 16226238).

## Reactions and transport
1. NADH + Dihydroxyacetone phosphate + Hydrogen Ion => NAD + Glycerol 3-phosphate; enzyme: Glycerol-3-phosphate dehydrogenase [NAD(+)], cytoplasmic (GPD1)
2. Anteisotridecanoyl-CoA + Glycerol 3-phosphate => Coenzyme A + LPA(a-13:0/0:0); enzyme: Glycerol-3-phosphate acyltransferase 1, mitochondrial (GPAM)
3. Anteisotridecanoyl-CoA + LPA(a-13:0/0:0) => Coenzyme A + PA(a-13:0/a-13:0); enzyme: 1-acyl-sn-glycerol-3-phosphate acyltransferase epsilon (AGPAT5)
4. Cytidine triphosphate + PA(a-13:0/a-13:0) => CDP-DG(a-13:0/a-13:0) + Pyrophosphate; enzyme: Phosphatidate cytidylyltransferase 2 (CDS2); EC 2.7.7.41
5. CDP-DG(a-13:0/a-13:0) + Glycerol 3-phosphate => Cytidine monophosphate + PGP(a-13:0/a-13:0); enzyme: CDP-diacylglycerol--glycerol-3-phosphate 3-phosphatidyltransferase, mitochondrial (PGS1); EC 2.7.8.5
6. Water + PGP(a-13:0/a-13:0) => Phosphate + PG(a-13:0/a-13:0); enzyme: Phosphatidylglycerophosphatase and protein-tyrosine phosphatase 1 (PTPMT1)
7. CDP-DG(i-20:0/i-16:0) + PG(a-13:0/a-13:0) => Cytidine monophosphate + CL(a-13:0/a-13:0/i-20:0/i-16:0); enzyme: Cardiolipin synthase (CRLS1)

## Linked pathways
Glycolysis via Dihydroxyacetone phosphate

## Proteins
Phosphatidate cytidylyltransferase 2 (CDS2, O95674); Cardiolipin synthase (CRLS1, Q9UJA2); CDP-diacylglycerol--glycerol-3-phosphate 3-phosphatidyltransferase, mitochondrial (PGS1, Q32NB8); Glycerol-3-phosphate acyltransferase 1, mitochondrial (GPAM, Q9HCL2); Glycerol-3-phosphate dehydrogenase [NAD(+)], cytoplasmic (GPD1, P21695); Phosphatidylglycerophosphatase and protein-tyrosine phosphatase 1 (PTPMT1, Q8WUK0); 1-acyl-sn-glycerol-3-phosphate acyltransferase epsilon (AGPAT5, Q9NUQ2)

## Metabolites
Anteisotridecanoyl-CoA; CDP-DG(a-13:0/a-13:0); CDP-DG(i-20:0/i-16:0); CL(a-13:0/a-13:0/i-20:0/i-16:0); Coenzyme A; Cytidine monophosphate; Cytidine triphosphate; Dihydroxyacetone phosphate; Glycerol 3-phosphate; Hydrogen Ion; LPA(a-13:0/0:0); NAD; NADH; PA(a-13:0/a-13:0); PG(a-13:0/a-13:0); PGP(a-13:0/a-13:0); Phosphate; Pyrophosphate; Water

## References
PMID 16678169, PMID 21173190, PMID 22409430, PMID 18238778, PMID 16460752, PMID 24549054, PMID 7772607, PMID 14702039, PMID 17974005